One subsystem of Path2Models BMID000000142183, a genome-scale metabolic model of Vibrio parahaemolyticus BB22OP: 1 reaction and 1 gene.
The model assigns no subsystems; reactions are grouped by the KEGG pathway of their KEGG reaction, so a group may be only a fragment of its pathway. Arrows are two-way because the pipeline did not curate directions.

1. FMNH2:NAD+ oxidoreductase, EC 1.5.1.-, 1.5.1.29, 1.5.1.39, 1.5.1.41, 1.5.1.42
   2 H(+) + NADH(2-) + flavin mononucleotide <=> FMNH2 + NAD(+)  (intracellular)
   Genes: VPBB_2829

Subsystem: Biosynthesis of type II polyketide products